Pathway: Peroxisome - Brevundimonas sp. M20
KEGG pathway breu04146
Organism: Brevundimonas sp. M20 (Prokaryotes > Bacteria > Alphaproteobacteria > Brevundimonas)
Projected from a reference pathway through KEGG orthologs, so not all of it need apply to this organism.
Only part of this genome's gene assignments is listed here.
Class: Cellular Processes > Transport and catabolism

[Genes]
- nudC (FKQ52_14655): NAD+ diphosphatase [K03426; EC 3.6.1.22]
